Cardiolipin Biosynthesis CL(13:0/14:0/19:0/21:0) (SMP0666308)

Organism: Rattus norvegicus
Category: Metabolite Pathway / Metabolic
Propagated by homology from SMP0225619

Summary:
Cardiolipin (CL) is an important component of the inner mitochondrial membrane where it constitutes about 20% of the total lipid composition. It is essential for the optimal function of numerous enzymes that are involved in mitochondrial energy metabolism (Wikipedia). Cardiolipin biosynthesis occurs mainly in the mitochondria, but there also exists an alternative synthesis route for CDP-diacylglycerol that takes place in the endoplasmic reticulum. This second route may supplement this pathway. All membrane-localized enzymes are coloured dark green in the image. First, dihydroxyacetone phosphate (or glycerone phosphate) from glycolysis is used by the cytosolic enzyme glycerol-3-phosphate dehydrogenase [NAD(+)] to synthesize sn-glycerol 3-phosphate. Second, the mitochondrial outer membrane enzyme glycerol-3-phosphate acyltransferase esterifies an acyl-group to the sn-1 position of sn-glycerol 3-phosphate to form 1-acyl-sn-glycerol 3-phosphate (lysophosphatidic acid or LPA). Third, the enzyme 1-acyl-sn-glycerol-3-phosphate acyltransferase converts LPA into phosphatidic acid (PA or 1,2-diacyl-sn-glycerol 3-phosphate) by esterifying an acyl-group to the sn-2 position of the glycerol backbone. PA is then transferred to the inner mitochondrial membrane to continue cardiolipin synthesis. Fourth, magnesium-dependent phosphatidate cytidylyltransferase catalyzes the conversion of PA into CDP-diacylglycerol. Fifth, CDP-diacylglycerol--glycerol-3-phosphate 3-phosphatidyltransferase synthesizes phosphatidylglycerophosphate (PGP). Sixth, phosphatidylglycerophosphatase and protein-tyrosine phosphatase dephosphorylates PGP to form phosphatidylglycerol (PG). Last, cardiolipin synthase catalyzes the synthesis of cardiolipin by transferring a phosphatidyl group from a second CDP-diacylglycerol to PG. It requires a divalent metal cation cofactor.

References:
PMID 15057822, PMID 22673903, PMID 15489334, PMID 15632090